Citrate cycle (TCA cycle) in an organism or community that the file does not name
Subsystem of PS_DRAM_gapfilled_D-Glucose (NJPBioInfoProjects/bf768_final_project_psimiae_database), a genome-scale metabolic model of an organism or community that the file does not name. It holds 7 reactions and 8 genes.
The model file names no subsystems; reactions are grouped by the subsystem or pathway that their identifiers have in BiGG, VMH, KEGG or MetaCyc, so a group may be only a fragment of its pathway.

- ATP + Pyruvate + H2CO3 <-> ADP + Phosphate + Oxaloacetate + H+ in the cytosol. Pyruvate:carbon-dioxide ligase (ADP-forming) (EC 6.4.1.1), encoded by GCF_000698265.1_ASM69826v1_genomic.fna_assembly_NZ_CP007637.1_5582_CDS or GCF_000698265.1_ASM69826v1_genomic.fna_assembly_NZ_CP007637.1_5581_CDS.
- L-Malate <-> H2O + Fumarate in the cytosol. (S)-malate hydro-lyase (fumarate-forming) (EC 4.2.1.2), encoded by GCF_000698265.1_ASM69826v1_genomic.fna_assembly_NZ_CP007637.1_4471_CDS or (GCF_000698265.1_ASM69826v1_genomic.fna_assembly_NZ_CP007637.1_2294_CDS and GCF_000698265.1_ASM69826v1_genomic.fna_assembly_NZ_CP007637.1_843_CDS and GCF_000698265.1_ASM69826v1_genomic.fna_assembly_NZ_CP007637.1_3790_CDS).
- Isocitrate <-> H2O + cis-Aconitate in the cytosol. isocitrate hydro-lyase (cis-aconitate-forming) (EC 4.2.1.3), encoded by GCF_000698265.1_ASM69826v1_genomic.fna_assembly_NZ_CP007637.1_1480_CDS.
- Citrate <-> H2O + cis-Aconitate in the cytosol. citrate hydro-lyase (cis-aconitate-forming) (EC 4.2.1.3, 4.2.1.4), encoded by GCF_000698265.1_ASM69826v1_genomic.fna_assembly_NZ_CP007637.1_1480_CDS.
- NAD + Isocitrate -> NADH + CO2 + 2-Oxoglutarate in the cytosol. Isocitrate:NAD+ oxidoreductase (decarboxylating) (EC 1.1.1.41, 1.1.1.286), no gene assigned.
- 2-Oxoglutarate + TPP + H+ -> CO2 + 3-Carboxy-1-hydroxypropyl-ThPP in the cytosol. 2-Oxoglutarate:Thiamin diphosphate 2-oxidoreductase(decarboxylating (EC 1.2.4.2), encoded by GCF_000698265.1_ASM69826v1_genomic.fna_assembly_NZ_CP007637.1_1755_CDS.
- Lipoamide + 3-Carboxy-1-hydroxypropyl-ThPP <-> TPP + S-Succinyldihydrolipoamide in the cytosol. 3-Carboxy-1-hydroxypropyl-ThPP:lipoamde (EC 1.2.4.2), encoded by GCF_000698265.1_ASM69826v1_genomic.fna_assembly_NZ_CP007637.1_1755_CDS.